A KEGG organism pathway
Organism: Flavobacterium psychrophilum FPG3 (Prokaryotes > Bacteria > Bacteroidota > Flavobacterium)
Projected from a reference pathway through KEGG orthologs, so not all of it need apply to this organism.
Only part of this genome's gene assignments is listed here.

Interactions and regulation (reference wiring, genes placed by orthology)
- Key: -> activation, -| inhibition, => induced expression, =| repressed expression, --- binding, -+- dissociation, ..> indirect effect, -/- lost interaction, ... state change.
- Lipopolysaccharide is linked to FPG3_03130 [wzm] (relation type not given)

Genes
- FPG3_03130: ABC transporter permease [K09690]
- FPG3_05025: phosphonate ABC transporter ATP-binding protein [K09812]

This pathway is ABC transporters - Flavobacterium psychrophilum FPG3.
KEGG pathway fpo02010
Class: Environmental Information Processing > Membrane transport

The ATP-binding cassette (ABC) transporters form one of the largest known protein families, and are widespread in bacteria, archaea, and eukaryotes. They couple ATP hydrolysis to active transport of a wide variety of substrates such as ions, sugars, lipids, sterols, peptides, proteins, and drugs. The structure of a prokaryotic ABC transporter usually consists of three components; typically two integral membrane proteins each having six transmembrane segments, two peripheral proteins that bind and hydrolyze ATP, and a periplasmic (or lipoprotein) substrate-binding protein. Many of the genes for the three components form operons as in fact observed in many bacterial and archaeal genomes. On the other hand, in a typical eukaryotic ABC transporter, the membrane spanning protein and the ATP-binding protein are fused, forming a multi-domain protein with the membrane-spanning domain (MSD) and the nucleotide-binding domain (NBD).
